Nicotinate and nicotinamide metabolism in Veillonellaceae bacterium DNF00626
Subsystem of 1588754.0 (lanl/friendlyNets), a genome-scale metabolic model of Veillonellaceae bacterium DNF00626. It holds 16 reactions and 11 genes.
The model file names no subsystems; reactions are grouped by the subsystem or pathway that their identifiers have in BiGG, VMH, KEGG or MetaCyc, so a group may be only a fragment of its pathway.

1. Nicotinamide ribonucleotide phosphohydrolase, EC 3.1.3.5
   Nicotinamide ribonucleotide + H2O -> N-Ribosylnicotinamide + Phosphate  (cytosol)
   Genes: WP_068720765.1

2. N-Ribosylnicotinamide:orthophosphate ribosyltransferase, EC 2.4.2.1
   Phosphate + N-Ribosylnicotinamide <-> H+ + Nicotinamide + Ribose 1-phosphate  (cytosol)
   Genes: WP_068719942.1

3. Nicotinamide amidohydrolase, EC 3.5.1.19, 3.5.1.4
   Nicotinamide + H2O -> Niacin + NH3  (cytosol)
   Genes: WP_068721605.1

4. nicotinic acid mononucleotide pyrophosphorylase, EC 2.4.2.11, 6.3.4.21
   H2O + ATP + PRPP + Niacin -> ADP + Phosphate + PPi + H+ + Nicotinate ribonucleotide  (cytosol)
   Genes: WP_068720323.1

5. Nicotinate D-ribonucleotide phosphohydrolase, EC 3.1.3.5
   Nicotinate ribonucleotide + H2O -> Nicotinate D-ribonucleoside + Phosphate  (cytosol)
   Genes: WP_068720765.1 or WP_068720341.1 or WP_068721695.1 or WP_068720342.1

6. Nicotinate D-ribonucleoside:orthophosphate ribosyltransferase, EC 2.4.2.1
   Phosphate + Nicotinate D-ribonucleoside <-> H+ + Niacin + Ribose 1-phosphate  (cytosol)
   Genes: WP_068719942.1

7. Nicotinate D-ribonucleotide:diphosphate phosphoribosyltransferase, EC 2.4.2.11
   PPi + Nicotinate ribonucleotide <-> PRPP + Niacin  (cytosol)
   Genes: WP_068720323.1

8. Nicotinate-nucleotide:pyrophosphate phosphoribosyltransferase (carboxylating), EC 2.4.2.19
   H+ + PRPP + Quinolinate -> CO2 + PPi + Nicotinate ribonucleotide  (cytosol)

9. Nicotinamide-D-ribonucleotide amidohydrolase, EC 3.5.1.42
   H2O + Nicotinamide ribonucleotide <-> NH3 + Nicotinate ribonucleotide  (cytosol)
   Genes: WP_068721493.1

10. ATP:nicotinamide-nucleotide adenylyltransferase, EC 2.7.7.1, 2.7.7.18
   ATP + Nicotinate ribonucleotide <-> Deamido-NAD + PPi  (cytosol)
   Genes: WP_068721540.1

11. deamido-NAD+:ammonia ligase (AMP-forming), EC 6.3.1.5, 6.3.5.1
   ATP + NH3 + Deamido-NAD -> NAD + PPi + AMP + 2 H+  (cytosol)
   Genes: WP_068720604.1

12. nicotinate D-ribonucleoside ribohydrolase
   H2O + Nicotinate D-ribonucleoside -> H+ + D-Ribose + Niacin  (cytosol)

13. ATP:nicotinamide-nucleotide adenylyltransferase, EC 2.7.7.1, 2.7.7.18
   ATP + Nicotinamide ribonucleotide -> NAD + PPi  (cytosol)
   Genes: WP_068721540.1

14. ATP:NAD+ 2'-phosphotransferase, EC 2.7.1.23
   ATP + NAD -> NADP + ADP + H+  (cytosol)
   Genes: WP_068720188.1

15. L-aspartate:NADP+ oxidoreductase (deaminating), EC 1.4.1.21
   NADP + L-Aspartate -> NADPH + 2 H+ + Iminoaspartate  (cytosol)

16. glycerone phosphate:iminosuccinate alkyltransferase (cyclizing), EC 2.5.1.72
   Iminoaspartate + Glycerone-phosphate -> 2 H2O + Phosphate + Quinolinate  (cytosol)

Genes: WP_068720765.1, WP_068720341.1, WP_068721695.1, WP_068720342.1, WP_068721493.1, WP_068721605.1, WP_068721540.1, WP_068719942.1, WP_068720323.1, WP_068720188.1, WP_068720604.1